Heme synthesis in Escherichia coli O104 H4 str Ec12 0466
Subsystem of AGORA2 Escherichia coli O104 H4 str Ec12 0466, a genome-scale metabolic model of Escherichia coli O104 H4 str Ec12 0466, version 2.01. It holds 9 reactions and 10 genes.

1. Ferrochelatase, Cytosol (FCLTc)
   Fe2+ + Protoporphyrin => 2 H+ + Protoheme  (cytosol)
   Genes: AK818_RS21395
   MetaNetX MNXR70157

2. Heme O synthase (HEMEOS), EC 2.5.1.-
   Farnesyl diphosphate + H2O + Protoheme => Heme O + Diphosphate  (cytosol)
   Genes: AK818_RS21155
   MetaNetX MNXR83103

3. glutamate-1-semialdehyde aminotransferase (G1SAT), EC 5.4.3.8
   L-Glutamate 1-semialdehyde <=> 5-Amino-4-oxopentanoate  (cytosol)
   Genes: AK818_RS19665
   MetaNetX MNXR2422

4. Porphobilinogen Synthase (PPBNGS), EC 4.2.1.24
   2 5-Amino-4-oxopentanoate => 2 H2O + H+ + Porphobilinogen  (cytosol)
   Genes: AK818_RS20850
   Rhea 24067; KEGG R00036; MetaNetX MNXR103095

5. Hydroxymethylbilane Synthase (HMBS), EC 2.5.1.61, 4.3.1.8
   H2O + 4 Porphobilinogen => Hydroxymethylbilane + 4 Ammonium  (cytosol)
   Genes: AK818_RS15355
   Rhea 13188; KEGG R00084; MetaNetX MNXR100658

6. Uroporphyrinogen-Iii Synthase (UPP3S), EC 4.2.1.75
   Hydroxymethylbilane => H2O + Uroporphyrinogen III  (cytosol)
   Genes: AK818_RS15350 or (WP_001275861.1 or AK818_RS20690)
   KEGG R03165; MetaNetX MNXR105139

7. Uroporphyrinogen Decarboxylase (Uroporphyrinogen Iii) (UPPDC1), EC 4.1.1.37
   4 H+ + Uroporphyrinogen III => 4 CO2 + Coproporphyrinogen III  (cytosol)
   Genes: AK818_RS16420
   KEGG R03197; MetaNetX MNXR105140

8. Coproporphyrinogen Oxidase (O2 Required) (CPPPGO), EC 1.3.3.3
   Coproporphyrinogen III + 2 H+ + O2 => 2 CO2 + 2 H2O + Protoporphyrinogen IX  (cytosol)
   Genes: AK818_RS07435
   Rhea 18260; KEGG R03220; MetaNetX MNXR96880

9. uroporphyrinogen decarboxylase (uroporphyrinogen I) (UPPDC2b), EC 4.1.1.37
   UroporphyrinogenI + 4 H+ => 4 CO2 + Coproporphyrinogen I  (cytosol)
   Genes: AK818_RS16420
   MetaNetX MNXR5289

Genes: AK818_RS07435, AK818_RS21395, AK818_RS19665, AK818_RS21155, AK818_RS15355, AK818_RS20850, AK818_RS15350, WP_001275861.1, AK818_RS20690, AK818_RS16420